One subsystem of Limosilactobacillus_mucosae_MAG_02_testmultiplegenomes (TheMEMOLab/SalmonMicrobialGenomeAtlas_SMGA), a genome-scale metabolic model of Limosilactobacillus mucosae: 3 reactions and 4 genes.

1. 6, 7-Dihydropteridine Reductase, EC 1.5.1.34
   6,7-dihydrobiopterin + H+ + NADH => NAD+ + 5,6,7,8-tetrahydrobiopterin  (cytosol)
   Genes: Limosilactobacillus_mucosae_MAG_02__testmultiplegenomes.RAST.CDS.576 or Limosilactobacillus_mucosae_MAG_02__testmultiplegenomes.RAST.CDS.272

2. GTP Cyclohydrolase I, EC 3.5.4.16
   GTP + H2O => 7,8-dihydroneopterin 3-triphosphate(4-) + Formate + H+  (cytosol)
   Genes: Limosilactobacillus_mucosae_MAG_02__testmultiplegenomes.RAST.CDS.196 or Limosilactobacillus_mucosae_MAG_02__testmultiplegenomes.RAST.CDS.1477

3. NADPH:6, 7-Dihydropteridine Oxidoreductase Ec:1.5.1.34
   6,7-dihydrobiopterin + H+ + NADPH => NADP+ + 5,6,7,8-tetrahydrobiopterin  (cytosol)
   Genes: Limosilactobacillus_mucosae_MAG_02__testmultiplegenomes.RAST.CDS.272 or Limosilactobacillus_mucosae_MAG_02__testmultiplegenomes.RAST.CDS.576

Genes: Limosilactobacillus_mucosae_MAG_02__testmultiplegenomes.RAST.CDS.576, Limosilactobacillus_mucosae_MAG_02__testmultiplegenomes.RAST.CDS.272, Limosilactobacillus_mucosae_MAG_02__testmultiplegenomes.RAST.CDS.196, Limosilactobacillus_mucosae_MAG_02__testmultiplegenomes.RAST.CDS.1477

Subsystem: Tetrahydrobiopterin metabolism